Amino sugar and nucleotide sugar metabolism in Hydrogenobaculum sp. 3684
Subsystem of Path2Models BMID000000141827, a genome-scale metabolic model of Hydrogenobaculum sp. 3684. It holds 16 reactions and 11 genes.
The model assigns no subsystems; reactions are grouped by the KEGG pathway of their KEGG reaction, so a group may be only a fragment of its pathway. Arrows are two-way because the pipeline did not curate directions.

1. ATP:alpha-D-glucose 6-phosphotransferase, EC 2.7.1.1
   ATP(3-) + alpha-D-glucose <=> adenosine 5'-(trihydrogen diphosphate) + alpha-D-glucopyranose 6-phosphate + protium(1+)  (intracellular)
   Genes: hyd:Hyd3684_1397
   Evidence: PMID 9847135

2. alpha-D-Glucose 6-phosphate ketol-isomerase, EC 5.3.1.9
   alpha-D-glucopyranose 6-phosphate <=> beta-D-fructofuranose 6-phosphate  (intracellular)
   Genes: hyd:Hyd3684_0166
   Evidence: PMID 9847135

3. D-mannose-6-phosphate aldose-ketose-isomerase, EC 5.3.1.8
   D-mannose 6-(dihydrogen phosphate) <=> beta-D-fructofuranose 6-phosphate + 2 protium(1+)  (intracellular)
   Genes: hyd:Hyd3684_0166
   Evidence: PMID 9847135

4. Acetyl-CoA:D-glucosamine-1-phosphate N-acetyltransferase, EC 2.3.1.157
   3'-phosphonatoadenosine 5'-(3-{(3R)-4-[(3-{[2-(acetylsulfanyl)ethyl]amino}-3-oxopropyl)amino]-3-hydroxy-2,2-dimethyl-4-oxobutyl} diphosphate) + alpha-D-glucosamine 1-phosphate <=> 3'-phosphonatoadenosine 5'-{3-[(3R)-3-hydroxy-2,2-dimethyl-4-oxo-4-({3-oxo-3-[(2-sulfanylethyl)amino]propyl}amino)butyl] diphosphate} + 2-acetamido-2-deoxy-alpha-D-glucopyranose 1-(dihydrogen phosphate) + protium(1+)  (intracellular)
   Genes: hyd:Hyd3684_0029
   Evidence: PMID 9847135

5. UTP:N-acetyl-alpha-D-glucosamine-1-phosphate uridylyltransferase, EC 2.7.7.23
   UTP (3-) + 2-acetamido-2-deoxy-alpha-D-glucopyranose 1-(dihydrogen phosphate) <=> diphosphate + uridine 5'-[3-(acetamido-2-deoxy-alpha-D-glucopyranosyl) diphosphate]  (intracellular)
   Genes: hyd:Hyd3684_0029
   Evidence: PMID 9847135

6. Phosphoenolpyruvate:UDP-N-acetyl-D-glucosamine 1-carboxyvinyl-transferase, EC 2.5.1.7
   phosphoenolpyruvic acid + uridine 5'-[3-(acetamido-2-deoxy-alpha-D-glucopyranosyl) diphosphate] <=> uridine 5'-{3-[2-acetamido-3-O-(1-carboxylatoethenyl)-2-deoxy-D-glucopyranosyl] diphosphate} + phosphate  (intracellular)
   Genes: hyd:Hyd3684_1602
   Evidence: PMID 9847135

7. UDP-N-acetylmuramate:NADP+ oxidoreductase, EC 1.1.1.158
   uridine 5'-(3-{2-acetylamino-3-O-[(R)-1-carboxylatoethyl]-2-deoxy-D-glucopyranosyl} diphosphate) + adenosine 5'-{3-[1-(3-carbamoylpyridinio)-1,4-anhydro-D-ribitol-5-yl] diphosphate} <=> uridine 5'-{3-[2-acetamido-3-O-(1-carboxylatoethenyl)-2-deoxy-D-glucopyranosyl] diphosphate} + adenosine 5'-{3-[1-(3-carbamoyl-1,4-dihydropyridin-1-yl)-1,4-anhydro-D-ribitol-5-yl] diphosphate} + H(+)  (intracellular)
   Genes: hyd:Hyd3684_0143
   Evidence: PMID 9847135

8. UDP-glucose:NAD+ 6-oxidoreductase, EC 1.1.1.22
   uridine 5'-[3-D-glucopyranosyl diphosphate] + H2O + 2 adenosine 5'-{3-[1-(3-carbamoylpyridinio)-1,4-anhydro-D-ribitol-5-yl] diphosphate} <=> UDP-alpha-D-glucuronate + 2 adenosine 5'-{3-[1-(3-carbamoyl-1,4-dihydropyridin-1-yl)-1,4-anhydro-D-ribitol-5-yl] diphosphate} + 3 H(+)  (intracellular)
   Genes: hyd:Hyd3684_0487
   Evidence: PMID 9847135

9. R06894
   uridine 5'-[3-(2-acetamido-2-deoxy-D-galactopyranosyl) diphosphate] + 2 adenosine 5'-{3-[1-(3-carbamoylpyridinio)-1,4-anhydro-D-ribitol-5-yl] diphosphate} + H2O <=> UDP-N-acetyl-D-galactosaminuronic acid + 2 adenosine 5'-{3-[1-(3-carbamoyl-1,4-dihydropyridin-1-yl)-1,4-anhydro-D-ribitol-5-yl] diphosphate}  (intracellular)
   Genes: hyd:Hyd3684_0626
   Evidence: PMID 9847135

10. UDP-N-acetylmuramate:NADP+ oxidoreductase, EC 1.1.1.158
   uridine 5'-(3-{2-acetylamino-3-O-[(R)-1-carboxylatoethyl]-2-deoxy-D-glucopyranosyl} diphosphate) + 2'-O-phosphonatoadenosine 5'-{3-[1-(3-carbamoylpyridinio)-1,4-anhydro-D-ribitol-5-yl] diphosphate} <=> uridine 5'-{3-[2-acetamido-3-O-(1-carboxylatoethenyl)-2-deoxy-D-glucopyranosyl] diphosphate} + 2'-O-phosphonatoadenosine 5'-{3-[1-(3-carbamoyl-1,4-dihydropyridin-1-yl)-1,4-anhydro-D-ribitol-5-yl] diphosphate} + H(+)  (intracellular)
   Genes: hyd:Hyd3684_0143
   Evidence: PMID 9847135

11. Polyphosphate:D-glucose 6-phosphotransferase, EC 2.7.1.63
   Polyphosphate + alpha-D-glucose <=> Polyphosphate + alpha-D-glucopyranose 6-phosphate  (intracellular)
   Genes: hyd:Hyd3684_1397
   Evidence: PMID 9847135

12. UTP:alpha-D-glucose-1-phosphate uridylyltransferase, EC 2.7.7.9
   UTP (3-) + D-glucopyranose 1-phosphate <=> diphosphate + uridine 5'-[3-D-glucopyranosyl diphosphate]  (intracellular)
   Genes: hyd:Hyd3684_0602
   Evidence: PMID 9847135

13. UDP-glucose 4-epimerase, EC 5.1.3.2
   uridine 5'-[3-D-glucopyranosyl diphosphate] <=> UDP-D-galactose  (intracellular)
   Genes: hyd:Hyd3684_0349
   Evidence: PMID 9847135

14. GDP-mannose 4,6-hydro-lyase (GDP-4-dehydro-6-deoxy-D-mannose-forming), EC 4.2.1.47
   guanosine 5'-[3-(alpha-D-mannopyranosyl) diphosphate] <=> guanosine 5'-[3-(6-deoxy-alpha-D-lyxo-hexopyranosyl-4-ulose) diphosphate] + H2O  (intracellular)
   Genes: hyd:Hyd3684_1542
   Evidence: PMID 9847135

15. D-glucosamine-6-phosphate aminohydrolase (ketol isomerizing), EC 3.5.99.6
   2-amino-2-deoxy-alpha-D-glucopyranose 6-(dihydrogen phosphate) + H2O <=> D-fructose 6-phosphate + NH4(+)  (intracellular)
   Genes: hyd:Hyd3684_0800
   Evidence: PMID 9847135

16. L-glutamine:D-fructose-6-phosphate isomerase (deaminating), EC 2.6.1.16
   L-glutamine + D-fructose 6-phosphate <=> L-glutamate + 2-amino-2-deoxy-alpha-D-glucopyranose 6-(dihydrogen phosphate)  (intracellular)
   Genes: hyd:Hyd3684_0800
   Evidence: PMID 9847135